Protein assembly in Homo sapiens
Subsystem of Generic genome-scale metabolic model of Homo sapiens (QuantitativeBiology/ai-hackathon-humangem), a genome-scale metabolic model of Homo sapiens. It holds 24 reactions and 13 genes.

- 1827 ATP + 13 glycyl-tRNA(gly) + 1828 H2O + 63 L-alanyl-tRNA(ala) + 27 L-arginyl-tRNA(arg) + 17 L-asparaginyl-tRNA(asn) + 36 L-aspartyl-tRNA(asp) + 35 L-cysteinyl-tRNA(cys) + 20 L-glutaminyl-tRNA(gln) + 62 L-glutamyl-tRNA(glu) + 16 L-histidyl-tRNA(his) + 9 L-isoleucyl-tRNA(ile) + 64 L-leucyl-tRNA(leu) + 60 L-lysyl-tRNA(lys) + 7 L-methionyl-tRNA(met) + 35 L-phenylalanyl-tRNA(phe) + 24 L-prolyl-tRNA(pro) + 28 L-seryl-tRNA(ser) + 29 L-threonyl-tRNA(thr) + 2 L-tryptophanyl-tRNA(trp) + 19 L-tyrosyl-tRNA(tyr) + 43 L-valyl-tRNA(val) => 1827 ADP + albumin + 2425 H+ + 1827 Pi + 63 tRNA(ala) + 27 tRNA(arg) + 17 tRNA(asn) + 36 tRNA(asp) + 35 tRNA(cys) + 20 tRNA(gln) + 62 tRNA(glu) + 13 tRNA(gly) + 16 tRNA(his) + 9 tRNA(ile) + 64 tRNA(leu) + 60 tRNA(lys) + 7 tRNA(met) + 35 tRNA(phe) + 24 tRNA(pro) + 28 tRNA(ser) + 29 tRNA(thr) + 2 tRNA(trp) + 19 tRNA(tyr) + 43 tRNA(val) in the cytosol. albumin (glycyl-tRNA(gly)), encoded by ALB.
- 1269 ATP + 16 glycyl-tRNA(gly) + 1270 H2O + 34 L-alanyl-tRNA(ala) + 16 L-arginyl-tRNA(arg) + 19 L-asparaginyl-tRNA(asn) + 25 L-aspartyl-tRNA(asp) + 3 L-cysteinyl-tRNA(cys) + 17 L-glutaminyl-tRNA(gln) + 29 L-glutamyl-tRNA(glu) + 9 L-histidyl-tRNA(his) + 20 L-isoleucyl-tRNA(ile) + 59 L-leucyl-tRNA(leu) + 26 L-lysyl-tRNA(lys) + 14 L-methionyl-tRNA(met) + 25 L-phenylalanyl-tRNA(phe) + 16 L-prolyl-tRNA(pro) + 30 L-seryl-tRNA(ser) + 29 L-threonyl-tRNA(thr) + 3 L-tryptophanyl-tRNA(trp) + 9 L-tyrosyl-tRNA(tyr) + 24 L-valyl-tRNA(val) => 1269 ADP + antichymotrypsin + 1680 H+ + 1269 Pi + 34 tRNA(ala) + 16 tRNA(arg) + 19 tRNA(asn) + 25 tRNA(asp) + 3 tRNA(cys) + 17 tRNA(gln) + 29 tRNA(glu) + 16 tRNA(gly) + 9 tRNA(his) + 20 tRNA(ile) + 59 tRNA(leu) + 26 tRNA(lys) + 14 tRNA(met) + 25 tRNA(phe) + 16 tRNA(pro) + 30 tRNA(ser) + 29 tRNA(thr) + 3 tRNA(trp) + 9 tRNA(tyr) + 24 tRNA(val) in the cytosol. serpin (glycyl-tRNA(gly)), encoded by SERPINA3.
- 1254 ATP + 24 glycyl-tRNA(gly) + 1255 H2O + 26 L-alanyl-tRNA(ala) + 7 L-arginyl-tRNA(arg) + 19 L-asparaginyl-tRNA(asn) + 24 L-aspartyl-tRNA(asp) + 3 L-cysteinyl-tRNA(cys) + 18 L-glutaminyl-tRNA(gln) + 32 L-glutamyl-tRNA(glu) + 13 L-histidyl-tRNA(his) + 20 L-isoleucyl-tRNA(ile) + 51 L-leucyl-tRNA(leu) + 34 L-lysyl-tRNA(lys) + 10 L-methionyl-tRNA(met) + 27 L-phenylalanyl-tRNA(phe) + 19 L-prolyl-tRNA(pro) + 25 L-seryl-tRNA(ser) + 30 L-threonyl-tRNA(thr) + 3 L-tryptophanyl-tRNA(trp) + 6 L-tyrosyl-tRNA(tyr) + 27 L-valyl-tRNA(val) => 1254 ADP + antitrypsin + 1657 H+ + 1254 Pi + 26 tRNA(ala) + 7 tRNA(arg) + 19 tRNA(asn) + 24 tRNA(asp) + 3 tRNA(cys) + 18 tRNA(gln) + 32 tRNA(glu) + 24 tRNA(gly) + 13 tRNA(his) + 20 tRNA(ile) + 51 tRNA(leu) + 34 tRNA(lys) + 10 tRNA(met) + 27 tRNA(phe) + 19 tRNA(pro) + 25 tRNA(ser) + 30 tRNA(thr) + 3 tRNA(trp) + 6 tRNA(tyr) + 27 tRNA(val) in the cytosol. serpin (glycyl-tRNA(gly)), encoded by SERPINA1.
- 13683 ATP + 207 glycyl-tRNA(gly) + 13684 H2O + 275 L-alanyl-tRNA(ala) + 150 L-arginyl-tRNA(arg) + 247 L-asparaginyl-tRNA(asn) + 233 L-aspartyl-tRNA(asp) + 25 L-cysteinyl-tRNA(cys) + 230 L-glutaminyl-tRNA(gln) + 298 L-glutamyl-tRNA(glu) + 115 L-histidyl-tRNA(his) + 285 L-isoleucyl-tRNA(ile) + 533 L-leucyl-tRNA(leu) + 357 L-lysyl-tRNA(lys) + 79 L-methionyl-tRNA(met) + 224 L-phenylalanyl-tRNA(phe) + 171 L-prolyl-tRNA(pro) + 392 L-seryl-tRNA(ser) + 300 L-threonyl-tRNA(thr) + 37 L-tryptophanyl-tRNA(trp) + 151 L-tyrosyl-tRNA(tyr) + 252 L-valyl-tRNA(val) => 13683 ADP + apoB100 + 18220 H+ + 13683 Pi + 275 tRNA(ala) + 150 tRNA(arg) + 247 tRNA(asn) + 233 tRNA(asp) + 25 tRNA(cys) + 230 tRNA(gln) + 298 tRNA(glu) + 207 tRNA(gly) + 115 tRNA(his) + 285 tRNA(ile) + 533 tRNA(leu) + 357 tRNA(lys) + 79 tRNA(met) + 224 tRNA(phe) + 171 tRNA(pro) + 392 tRNA(ser) + 300 tRNA(thr) + 37 tRNA(trp) + 151 tRNA(tyr) + 252 tRNA(val) in the cytosol. apolipoprotein B (glycyl-tRNA(gly)), encoded by APOB.
- 372 ATP + 6 glycyl-tRNA(gly) + 373 H2O + 11 L-alanyl-tRNA(ala) + 9 L-arginyl-tRNA(arg) + L-asparaginyl-tRNA(asn) + 8 L-aspartyl-tRNA(asp) + 2 L-cysteinyl-tRNA(cys) + 7 L-glutaminyl-tRNA(gln) + 5 L-glutamyl-tRNA(glu) + L-histidyl-tRNA(his) + 4 L-isoleucyl-tRNA(ile) + 20 L-leucyl-tRNA(leu) + 4 L-lysyl-tRNA(lys) + 5 L-methionyl-tRNA(met) + 3 L-phenylalanyl-tRNA(phe) + 9 L-prolyl-tRNA(pro) + 8 L-seryl-tRNA(ser) + 6 L-threonyl-tRNA(thr) + 4 L-tyrosyl-tRNA(tyr) + 11 L-valyl-tRNA(val) => 372 ADP + apo-[ACP] + 496 H+ + 372 Pi + 11 tRNA(ala) + 9 tRNA(arg) + tRNA(asn) + 8 tRNA(asp) + 2 tRNA(cys) + 7 tRNA(gln) + 5 tRNA(glu) + 6 tRNA(gly) + tRNA(his) + 4 tRNA(ile) + 20 tRNA(leu) + 4 tRNA(lys) + 5 tRNA(met) + 3 tRNA(phe) + 9 tRNA(pro) + 8 tRNA(ser) + 6 tRNA(thr) + 4 tRNA(tyr) + 11 tRNA(val) in the cytosol. glycyl-tRNA(gly) phosphorylation, no gene assigned.
- 261 ATP + 3 glycyl-tRNA(gly) + 262 H2O + 3 L-alanyl-tRNA(ala) + L-arginyl-tRNA(arg) + L-asparaginyl-tRNA(asn) + 13 L-aspartyl-tRNA(asp) + L-cysteinyl-tRNA(cys) + 3 L-glutaminyl-tRNA(gln) + 9 L-glutamyl-tRNA(glu) + L-histidyl-tRNA(his) + 8 L-isoleucyl-tRNA(ile) + 10 L-leucyl-tRNA(leu) + 7 L-lysyl-tRNA(lys) + 5 L-methionyl-tRNA(met) + 3 L-phenylalanyl-tRNA(phe) + 5 L-prolyl-tRNA(pro) + 3 L-seryl-tRNA(ser) + L-threonyl-tRNA(thr) + 4 L-tyrosyl-tRNA(tyr) + 6 L-valyl-tRNA(val) => 261 ADP + 334 H+ + mitoApo-[ACP] + 261 Pi + 3 tRNA(ala) + tRNA(arg) + tRNA(asn) + 13 tRNA(asp) + tRNA(cys) + 3 tRNA(gln) + 9 tRNA(glu) + 3 tRNA(gly) + tRNA(his) + 8 tRNA(ile) + 10 tRNA(leu) + 7 tRNA(lys) + 5 tRNA(met) + 3 tRNA(phe) + 5 tRNA(pro) + 3 tRNA(ser) + tRNA(thr) + 4 tRNA(tyr) + 6 tRNA(val) in the cytosol. glycyl-tRNA(gly) phosphorylation, no gene assigned.
- 249 ATP + 3 glycyl-tRNA(gly) + 250 H2O + 5 L-alanyl-tRNA(ala) + 4 L-arginyl-tRNA(arg) + L-asparaginyl-tRNA(asn) + 4 L-aspartyl-tRNA(asp) + 3 L-glutaminyl-tRNA(gln) + 8 L-glutamyl-tRNA(glu) + 4 L-isoleucyl-tRNA(ile) + 12 L-leucyl-tRNA(leu) + 9 L-lysyl-tRNA(lys) + 2 L-methionyl-tRNA(met) + 4 L-phenylalanyl-tRNA(phe) + 4 L-prolyl-tRNA(pro) + 9 L-seryl-tRNA(ser) + 3 L-threonyl-tRNA(thr) + L-tryptophanyl-tRNA(trp) + 7 L-valyl-tRNA(val) => 249 ADP + apoC1 + 333 H+ + 249 Pi + 5 tRNA(ala) + 4 tRNA(arg) + tRNA(asn) + 4 tRNA(asp) + 3 tRNA(gln) + 8 tRNA(glu) + 3 tRNA(gly) + 4 tRNA(ile) + 12 tRNA(leu) + 9 tRNA(lys) + 2 tRNA(met) + 4 tRNA(phe) + 4 tRNA(pro) + 9 tRNA(ser) + 3 tRNA(thr) + tRNA(trp) + 7 tRNA(val) in the cytosol. apolipoprotein C1 (glycyl-tRNA(gly)), encoded by APOC1.
- 303 ATP + 5 glycyl-tRNA(gly) + 304 H2O + 7 L-alanyl-tRNA(ala) + 2 L-arginyl-tRNA(arg) + L-asparaginyl-tRNA(asn) + 4 L-aspartyl-tRNA(asp) + 8 L-glutaminyl-tRNA(gln) + 8 L-glutamyl-tRNA(glu) + L-isoleucyl-tRNA(ile) + 15 L-leucyl-tRNA(leu) + 6 L-lysyl-tRNA(lys) + 3 L-methionyl-tRNA(met) + 4 L-phenylalanyl-tRNA(phe) + 5 L-prolyl-tRNA(pro) + 9 L-seryl-tRNA(ser) + 10 L-threonyl-tRNA(thr) + L-tryptophanyl-tRNA(trp) + 5 L-tyrosyl-tRNA(tyr) + 7 L-valyl-tRNA(val) => 303 ADP + apoC2 + 400 H+ + 303 Pi + 7 tRNA(ala) + 2 tRNA(arg) + tRNA(asn) + 4 tRNA(asp) + 8 tRNA(gln) + 8 tRNA(glu) + 5 tRNA(gly) + tRNA(ile) + 15 tRNA(leu) + 6 tRNA(lys) + 3 tRNA(met) + 4 tRNA(phe) + 5 tRNA(pro) + 9 tRNA(ser) + 10 tRNA(thr) + tRNA(trp) + 5 tRNA(tyr) + 7 tRNA(val) in the cytosol. apolipoprotein C2 (glycyl-tRNA(gly)), encoded by APOC2.
- 297 ATP + 3 glycyl-tRNA(gly) + 298 H2O + 15 L-alanyl-tRNA(ala) + 4 L-arginyl-tRNA(arg) + 7 L-aspartyl-tRNA(asp) + 6 L-glutaminyl-tRNA(gln) + 5 L-glutamyl-tRNA(glu) + L-histidyl-tRNA(his) + 11 L-leucyl-tRNA(leu) + 6 L-lysyl-tRNA(lys) + 3 L-methionyl-tRNA(met) + 4 L-phenylalanyl-tRNA(phe) + 3 L-prolyl-tRNA(pro) + 12 L-seryl-tRNA(ser) + 5 L-threonyl-tRNA(thr) + 3 L-tryptophanyl-tRNA(trp) + 2 L-tyrosyl-tRNA(tyr) + 9 L-valyl-tRNA(val) => 297 ADP + apoC3 + 394 H+ + 297 Pi + 15 tRNA(ala) + 4 tRNA(arg) + 7 tRNA(asp) + 6 tRNA(gln) + 5 tRNA(glu) + 3 tRNA(gly) + tRNA(his) + 11 tRNA(leu) + 6 tRNA(lys) + 3 tRNA(met) + 4 tRNA(phe) + 3 tRNA(pro) + 12 tRNA(ser) + 5 tRNA(thr) + 3 tRNA(trp) + 2 tRNA(tyr) + 9 tRNA(val) in the cytosol. apolipoprotein C3 (glycyl-tRNA(gly)), encoded by APOC3.
- 8022 ATP + 262 glycyl-tRNA(gly) + 8023 H2O + 134 L-alanyl-tRNA(ala) + 134 L-arginyl-tRNA(arg) + 138 L-asparaginyl-tRNA(asn) + 176 L-aspartyl-tRNA(asp) + 48 L-cysteinyl-tRNA(cys) + 110 L-glutaminyl-tRNA(gln) + 186 L-glutamyl-tRNA(glu) + 62 L-histidyl-tRNA(his) + 104 L-isoleucyl-tRNA(ile) + 166 L-leucyl-tRNA(leu) + 154 L-lysyl-tRNA(lys) + 48 L-methionyl-tRNA(met) + 98 L-phenylalanyl-tRNA(phe) + 114 L-prolyl-tRNA(pro) + 278 L-seryl-tRNA(ser) + 182 L-threonyl-tRNA(thr) + 60 L-tryptophanyl-tRNA(trp) + 98 L-tyrosyl-tRNA(tyr) + 122 L-valyl-tRNA(val) => 8022 ADP + fibrinogen + 10622 H+ + 8022 Pi + 134 tRNA(ala) + 134 tRNA(arg) + 138 tRNA(asn) + 176 tRNA(asp) + 48 tRNA(cys) + 110 tRNA(gln) + 186 tRNA(glu) + 262 tRNA(gly) + 62 tRNA(his) + 104 tRNA(ile) + 166 tRNA(leu) + 154 tRNA(lys) + 48 tRNA(met) + 98 tRNA(phe) + 114 tRNA(pro) + 278 tRNA(ser) + 182 tRNA(thr) + 60 tRNA(trp) + 98 tRNA(tyr) + 122 tRNA(val) in the cytosol. fibrinogen alpha chain (glycyl-tRNA(gly)), encoded by FGA.
- 1218 ATP + 31 glycyl-tRNA(gly) + 1219 H2O + 30 L-alanyl-tRNA(ala) + 9 L-arginyl-tRNA(arg) + 21 L-asparaginyl-tRNA(asn) + 25 L-aspartyl-tRNA(asp) + 12 L-cysteinyl-tRNA(cys) + 17 L-glutaminyl-tRNA(gln) + 25 L-glutamyl-tRNA(glu) + 13 L-histidyl-tRNA(his) + 18 L-isoleucyl-tRNA(ile) + 31 L-leucyl-tRNA(leu) + 35 L-lysyl-tRNA(lys) + 5 L-methionyl-tRNA(met) + 8 L-phenylalanyl-tRNA(phe) + 21 L-prolyl-tRNA(pro) + 18 L-seryl-tRNA(ser) + 22 L-threonyl-tRNA(thr) + 8 L-tryptophanyl-tRNA(trp) + 21 L-tyrosyl-tRNA(tyr) + 36 L-valyl-tRNA(val) => 1218 ADP + 1618 H+ + haptoglobin + 1218 Pi + 30 tRNA(ala) + 9 tRNA(arg) + 21 tRNA(asn) + 25 tRNA(asp) + 12 tRNA(cys) + 17 tRNA(gln) + 25 tRNA(glu) + 31 tRNA(gly) + 13 tRNA(his) + 18 tRNA(ile) + 31 tRNA(leu) + 35 tRNA(lys) + 5 tRNA(met) + 8 tRNA(phe) + 21 tRNA(pro) + 18 tRNA(ser) + 22 tRNA(thr) + 8 tRNA(trp) + 21 tRNA(tyr) + 36 tRNA(val) in the cytosol. glycyl-tRNA(gly) phosphorylation, no gene assigned.
- 2430 ATP + 62 glycyl-tRNA(gly) + 2431 H2O + 37 L-alanyl-tRNA(ala) + 42 L-arginyl-tRNA(arg) + 40 L-asparaginyl-tRNA(asn) + 36 L-aspartyl-tRNA(asp) + 48 L-cysteinyl-tRNA(cys) + 31 L-glutaminyl-tRNA(gln) + 56 L-glutamyl-tRNA(glu) + 24 L-histidyl-tRNA(his) + 22 L-isoleucyl-tRNA(ile) + 48 L-leucyl-tRNA(leu) + 49 L-lysyl-tRNA(lys) + 11 L-methionyl-tRNA(met) + 21 L-phenylalanyl-tRNA(phe) + 69 L-prolyl-tRNA(pro) + 56 L-seryl-tRNA(ser) + 61 L-threonyl-tRNA(thr) + 19 L-tryptophanyl-tRNA(trp) + 30 L-tyrosyl-tRNA(tyr) + 48 L-valyl-tRNA(val) => 2430 ADP + 3239 H+ + 2430 Pi + plasminogen + 37 tRNA(ala) + 42 tRNA(arg) + 40 tRNA(asn) + 36 tRNA(asp) + 48 tRNA(cys) + 31 tRNA(gln) + 56 tRNA(glu) + 62 tRNA(gly) + 24 tRNA(his) + 22 tRNA(ile) + 48 tRNA(leu) + 49 tRNA(lys) + 11 tRNA(met) + 21 tRNA(phe) + 69 tRNA(pro) + 56 tRNA(ser) + 61 tRNA(thr) + 19 tRNA(trp) + 30 tRNA(tyr) + 48 tRNA(val) in the cytosol. plasminogen (glycyl-tRNA(gly)) (EC 3.4.21.7), encoded by PLG.
- 1866 ATP + 49 glycyl-tRNA(gly) + 1867 H2O + 42 L-alanyl-tRNA(ala) + 44 L-arginyl-tRNA(arg) + 25 L-asparaginyl-tRNA(asn) + 35 L-aspartyl-tRNA(asp) + 26 L-cysteinyl-tRNA(cys) + 26 L-glutaminyl-tRNA(gln) + 51 L-glutamyl-tRNA(glu) + 13 L-histidyl-tRNA(his) + 22 L-isoleucyl-tRNA(ile) + 51 L-leucyl-tRNA(leu) + 29 L-lysyl-tRNA(lys) + 9 L-methionyl-tRNA(met) + 21 L-phenylalanyl-tRNA(phe) + 33 L-prolyl-tRNA(pro) + 38 L-seryl-tRNA(ser) + 36 L-threonyl-tRNA(thr) + 14 L-tryptophanyl-tRNA(trp) + 21 L-tyrosyl-tRNA(tyr) + 37 L-valyl-tRNA(val) => 1866 ADP + 2475 H+ + 1866 Pi + prothrombin + 42 tRNA(ala) + 44 tRNA(arg) + 25 tRNA(asn) + 35 tRNA(asp) + 26 tRNA(cys) + 26 tRNA(gln) + 51 tRNA(glu) + 49 tRNA(gly) + 13 tRNA(his) + 22 tRNA(ile) + 51 tRNA(leu) + 29 tRNA(lys) + 9 tRNA(met) + 21 tRNA(phe) + 33 tRNA(pro) + 38 tRNA(ser) + 36 tRNA(thr) + 14 tRNA(trp) + 21 tRNA(tyr) + 37 tRNA(val) in the cytosol. coagulation factor II, thrombin (glycyl-tRNA(gly)) (EC 3.4.21.5), encoded by F2.
- 2094 ATP + 52 glycyl-tRNA(gly) + 2095 H2O + 61 L-alanyl-tRNA(ala) + 27 L-arginyl-tRNA(arg) + 34 L-asparaginyl-tRNA(asn) + 45 L-aspartyl-tRNA(asp) + 40 L-cysteinyl-tRNA(cys) + 17 L-glutaminyl-tRNA(gln) + 42 L-glutamyl-tRNA(glu) + 19 L-histidyl-tRNA(his) + 15 L-isoleucyl-tRNA(ile) + 65 L-leucyl-tRNA(leu) + 58 L-lysyl-tRNA(lys) + 10 L-methionyl-tRNA(met) + 28 L-phenylalanyl-tRNA(phe) + 32 L-prolyl-tRNA(pro) + 41 L-seryl-tRNA(ser) + 30 L-threonyl-tRNA(thr) + 8 L-tryptophanyl-tRNA(trp) + 26 L-tyrosyl-tRNA(tyr) + 48 L-valyl-tRNA(val) => MAM00186c + 2094 ADP + 2790 H+ + 2094 Pi + 61 tRNA(ala) + 27 tRNA(arg) + 34 tRNA(asn) + 45 tRNA(asp) + 40 tRNA(cys) + 17 tRNA(gln) + 42 tRNA(glu) + 52 tRNA(gly) + 19 tRNA(his) + 15 tRNA(ile) + 65 tRNA(leu) + 58 tRNA(lys) + 10 tRNA(met) + 28 tRNA(phe) + 32 tRNA(pro) + 41 tRNA(ser) + 30 tRNA(thr) + 8 tRNA(trp) + 26 tRNA(tyr) + 48 tRNA(val) in the cytosol. transferrin receptor (glycyl-tRNA(gly)), encoded by TFRC.
- 951 ATP + 18 glycyl-tRNA(gly) + 952 H2O + 39 L-alanyl-tRNA(ala) + 34 L-arginyl-tRNA(arg) + L-asparaginyl-tRNA(asn) + 11 L-aspartyl-tRNA(asp) + 2 L-cysteinyl-tRNA(cys) + 32 L-glutaminyl-tRNA(gln) + 40 L-glutamyl-tRNA(glu) + 2 L-histidyl-tRNA(his) + 2 L-isoleucyl-tRNA(ile) + 41 L-leucyl-tRNA(leu) + 13 L-lysyl-tRNA(lys) + 8 L-methionyl-tRNA(met) + 4 L-phenylalanyl-tRNA(phe) + 8 L-prolyl-tRNA(pro) + 14 L-seryl-tRNA(ser) + 12 L-threonyl-tRNA(thr) + 8 L-tryptophanyl-tRNA(trp) + 4 L-tyrosyl-tRNA(tyr) + 24 L-valyl-tRNA(val) => 951 ADP + apoE + 1264 H+ + 951 Pi + 39 tRNA(ala) + 34 tRNA(arg) + tRNA(asn) + 11 tRNA(asp) + 2 tRNA(cys) + 32 tRNA(gln) + 40 tRNA(glu) + 18 tRNA(gly) + 2 tRNA(his) + 2 tRNA(ile) + 41 tRNA(leu) + 13 tRNA(lys) + 8 tRNA(met) + 4 tRNA(phe) + 8 tRNA(pro) + 14 tRNA(ser) + 12 tRNA(thr) + 8 tRNA(trp) + 4 tRNA(tyr) + 24 tRNA(val) in the cytosol. apolipoprotein E (glycyl-tRNA(gly)), encoded by APOE.
- 801 ATP + 11 glycyl-tRNA(gly) + 802 H2O + 23 L-alanyl-tRNA(ala) + 17 L-arginyl-tRNA(arg) + 5 L-asparaginyl-tRNA(asn) + 16 L-aspartyl-tRNA(asp) + 19 L-glutaminyl-tRNA(gln) + 30 L-glutamyl-tRNA(glu) + 6 L-histidyl-tRNA(his) + 41 L-leucyl-tRNA(leu) + 22 L-lysyl-tRNA(lys) + 4 L-methionyl-tRNA(met) + 8 L-phenylalanyl-tRNA(phe) + 10 L-prolyl-tRNA(pro) + 16 L-seryl-tRNA(ser) + 12 L-threonyl-tRNA(thr) + 5 L-tryptophanyl-tRNA(trp) + 7 L-tyrosyl-tRNA(tyr) + 15 L-valyl-tRNA(val) => 801 ADP + apoA1 + 1061 H+ + 801 Pi + 23 tRNA(ala) + 17 tRNA(arg) + 5 tRNA(asn) + 16 tRNA(asp) + 19 tRNA(gln) + 30 tRNA(glu) + 11 tRNA(gly) + 6 tRNA(his) + 41 tRNA(leu) + 22 tRNA(lys) + 4 tRNA(met) + 8 tRNA(phe) + 10 tRNA(pro) + 16 tRNA(ser) + 12 tRNA(thr) + 5 tRNA(trp) + 7 tRNA(tyr) + 15 tRNA(val) in the cytosol. bone morphogenetic protein (glycyl-tRNA(gly)) (EC 3.4.24.19), encoded by BMP1.
- 315 ATP + 5 glycyl-tRNA(gly) + 316 H2O + 8 L-alanyl-tRNA(ala) + 3 L-asparaginyl-tRNA(asn) + 7 L-aspartyl-tRNA(asp) + 5 L-cysteinyl-tRNA(cys) + 5 L-glutaminyl-tRNA(gln) + 10 L-glutamyl-tRNA(glu) + L-histidyl-tRNA(his) + 4 L-isoleucyl-tRNA(ile) + 6 L-leucyl-tRNA(leu) + 12 L-lysyl-tRNA(lys) + 3 L-methionyl-tRNA(met) + 9 L-phenylalanyl-tRNA(phe) + 3 L-prolyl-tRNA(pro) + 7 L-seryl-tRNA(ser) + 4 L-threonyl-tRNA(thr) + L-tryptophanyl-tRNA(trp) + L-tyrosyl-tRNA(tyr) + 11 L-valyl-tRNA(val) => 315 ADP + 415 H+ + 315 Pi + thioredoxin + 8 tRNA(ala) + 3 tRNA(asn) + 7 tRNA(asp) + 5 tRNA(cys) + 5 tRNA(gln) + 10 tRNA(glu) + 5 tRNA(gly) + tRNA(his) + 4 tRNA(ile) + 6 tRNA(leu) + 12 tRNA(lys) + 3 tRNA(met) + 9 tRNA(phe) + 3 tRNA(pro) + 7 tRNA(ser) + 4 tRNA(thr) + tRNA(trp) + tRNA(tyr) + 11 tRNA(val) in the cytosol. glycyl-tRNA(gly) phosphorylation, no gene assigned. PMID 14702039, 15164053, 16097034, 1874447, 1998498, 2176490, 2785919, 3170595.
- 498 ATP + 10 glycyl-tRNA(gly) + 499 H2O + 11 L-alanyl-tRNA(ala) + 9 L-arginyl-tRNA(arg) + 4 L-asparaginyl-tRNA(asn) + 12 L-aspartyl-tRNA(asp) + 3 L-cysteinyl-tRNA(cys) + 10 L-glutaminyl-tRNA(gln) + 6 L-glutamyl-tRNA(glu) + 3 L-histidyl-tRNA(his) + 9 L-isoleucyl-tRNA(ile) + 15 L-leucyl-tRNA(leu) + 11 L-lysyl-tRNA(lys) + 4 L-methionyl-tRNA(met) + 6 L-phenylalanyl-tRNA(phe) + 12 L-prolyl-tRNA(pro) + 8 L-seryl-tRNA(ser) + 12 L-threonyl-tRNA(thr) + 2 L-tryptophanyl-tRNA(trp) + 2 L-tyrosyl-tRNA(tyr) + 17 L-valyl-tRNA(val) => 498 ADP + 666 H+ + mitothioredoxin + 498 Pi + 11 tRNA(ala) + 9 tRNA(arg) + 4 tRNA(asn) + 12 tRNA(asp) + 3 tRNA(cys) + 10 tRNA(gln) + 6 tRNA(glu) + 10 tRNA(gly) + 3 tRNA(his) + 9 tRNA(ile) + 15 tRNA(leu) + 11 tRNA(lys) + 4 tRNA(met) + 6 tRNA(phe) + 12 tRNA(pro) + 8 tRNA(ser) + 12 tRNA(thr) + 2 tRNA(trp) + 2 tRNA(tyr) + 17 tRNA(val) in the cytosol. glycyl-tRNA(gly) phosphorylation, no gene assigned. PMID 10591208, 12032145, 12080052, 15461802, 15489334, 16195549.
- 855 ATP + 21 glycyl-tRNA(gly) + 856 H2O + 21 L-alanyl-tRNA(ala) + 20 L-arginyl-tRNA(arg) + 11 L-asparaginyl-tRNA(asn) + 10 L-aspartyl-tRNA(asp) + 5 L-cysteinyl-tRNA(cys) + 17 L-glutaminyl-tRNA(gln) + 22 L-glutamyl-tRNA(glu) + 6 L-histidyl-tRNA(his) + 10 L-isoleucyl-tRNA(ile) + 31 L-leucyl-tRNA(leu) + 19 L-lysyl-tRNA(lys) + 12 L-methionyl-tRNA(met) + 6 L-phenylalanyl-tRNA(phe) + 12 L-prolyl-tRNA(pro) + 20 L-seryl-tRNA(ser) + 12 L-threonyl-tRNA(thr) + 5 L-tryptophanyl-tRNA(trp) + 4 L-tyrosyl-tRNA(tyr) + 21 L-valyl-tRNA(val) => 855 ADP + 1147 H+ + 855 Pi + STAR + 21 tRNA(ala) + 20 tRNA(arg) + 11 tRNA(asn) + 10 tRNA(asp) + 5 tRNA(cys) + 17 tRNA(gln) + 22 tRNA(glu) + 21 tRNA(gly) + 6 tRNA(his) + 10 tRNA(ile) + 31 tRNA(leu) + 19 tRNA(lys) + 12 tRNA(met) + 6 tRNA(phe) + 12 tRNA(pro) + 20 tRNA(ser) + 12 tRNA(thr) + 5 tRNA(trp) + 4 tRNA(tyr) + 21 tRNA(val) in the cytosol. glycyl-tRNA(gly) phosphorylation, no gene assigned.
- 579 ATP + 13 glycyl-tRNA(gly) + 580 H2O + 10 L-alanyl-tRNA(ala) + 4 L-arginyl-tRNA(arg) + 3 L-asparaginyl-tRNA(asn) + 9 L-aspartyl-tRNA(asp) + 8 L-cysteinyl-tRNA(cys) + 4 L-glutaminyl-tRNA(gln) + 11 L-glutamyl-tRNA(glu) + 3 L-histidyl-tRNA(his) + 12 L-isoleucyl-tRNA(ile) + 28 L-leucyl-tRNA(leu) + 11 L-lysyl-tRNA(lys) + 4 L-methionyl-tRNA(met) + 5 L-phenylalanyl-tRNA(phe) + 19 L-prolyl-tRNA(pro) + 20 L-seryl-tRNA(ser) + 10 L-threonyl-tRNA(thr) + 3 L-tryptophanyl-tRNA(trp) + 4 L-tyrosyl-tRNA(tyr) + 12 L-valyl-tRNA(val) => 579 ADP + GM2A + 767 H+ + 579 Pi + 10 tRNA(ala) + 4 tRNA(arg) + 3 tRNA(asn) + 9 tRNA(asp) + 8 tRNA(cys) + 4 tRNA(gln) + 11 tRNA(glu) + 13 tRNA(gly) + 3 tRNA(his) + 12 tRNA(ile) + 28 tRNA(leu) + 11 tRNA(lys) + 4 tRNA(met) + 5 tRNA(phe) + 19 tRNA(pro) + 20 tRNA(ser) + 10 tRNA(thr) + 3 tRNA(trp) + 4 tRNA(tyr) + 12 tRNA(val) in the cytosol. glycyl-tRNA(gly) phosphorylation, no gene assigned.
- 975 ATP + 28 glycyl-tRNA(gly) + 976 H2O + 38 L-alanyl-tRNA(ala) + 23 L-arginyl-tRNA(arg) + 5 L-asparaginyl-tRNA(asn) + 14 L-aspartyl-tRNA(asp) + 6 L-cysteinyl-tRNA(cys) + 7 L-glutaminyl-tRNA(gln) + 15 L-glutamyl-tRNA(glu) + 10 L-histidyl-tRNA(his) + 6 L-isoleucyl-tRNA(ile) + 37 L-leucyl-tRNA(leu) + 14 L-lysyl-tRNA(lys) + 14 L-methionyl-tRNA(met) + 10 L-phenylalanyl-tRNA(phe) + 26 L-prolyl-tRNA(pro) + 25 L-seryl-tRNA(ser) + 10 L-threonyl-tRNA(thr) + 3 L-tryptophanyl-tRNA(trp) + 14 L-tyrosyl-tRNA(tyr) + 20 L-valyl-tRNA(val) => 975 ADP + apocytochrome-C + 1308 H+ + 975 Pi + 38 tRNA(ala) + 23 tRNA(arg) + 5 tRNA(asn) + 14 tRNA(asp) + 6 tRNA(cys) + 7 tRNA(gln) + 15 tRNA(glu) + 28 tRNA(gly) + 10 tRNA(his) + 6 tRNA(ile) + 37 tRNA(leu) + 14 tRNA(lys) + 14 tRNA(met) + 10 tRNA(phe) + 26 tRNA(pro) + 25 tRNA(ser) + 10 tRNA(thr) + 3 tRNA(trp) + 14 tRNA(tyr) + 20 tRNA(val) in the cytosol. glycyl-tRNA(gly) phosphorylation, no gene assigned.
- 1050 ATP + 18 glycyl-tRNA(gly) + 1051 H2O + 22 L-alanyl-tRNA(ala) + 12 L-arginyl-tRNA(arg) + 12 L-asparaginyl-tRNA(asn) + 26 L-aspartyl-tRNA(asp) + 6 L-cysteinyl-tRNA(cys) + 14 L-glutaminyl-tRNA(gln) + 15 L-glutamyl-tRNA(glu) + 9 L-histidyl-tRNA(his) + 12 L-isoleucyl-tRNA(ile) + 39 L-leucyl-tRNA(leu) + 18 L-lysyl-tRNA(lys) + 8 L-methionyl-tRNA(met) + 20 L-phenylalanyl-tRNA(phe) + 15 L-prolyl-tRNA(pro) + 31 L-seryl-tRNA(ser) + 25 L-threonyl-tRNA(thr) + 7 L-tryptophanyl-tRNA(trp) + 13 L-tyrosyl-tRNA(tyr) + 28 L-valyl-tRNA(val) => 1050 ADP + glycogenin + 1389 H+ + 1050 Pi + 22 tRNA(ala) + 12 tRNA(arg) + 12 tRNA(asn) + 26 tRNA(asp) + 6 tRNA(cys) + 14 tRNA(gln) + 15 tRNA(glu) + 18 tRNA(gly) + 9 tRNA(his) + 12 tRNA(ile) + 39 tRNA(leu) + 18 tRNA(lys) + 8 tRNA(met) + 20 tRNA(phe) + 15 tRNA(pro) + 31 tRNA(ser) + 25 tRNA(thr) + 7 tRNA(trp) + 13 tRNA(tyr) + 28 tRNA(val) in the cytosol. glycyl-tRNA(gly) phosphorylation, no gene assigned. PMID 10395894, 10721716, 15489334, 8602861, 8661012.
- 1425 ATP + 32 glycyl-tRNA(gly) + 1426 H2O + 34 L-alanyl-tRNA(ala) + 22 L-arginyl-tRNA(arg) + 20 L-asparaginyl-tRNA(asn) + 22 L-aspartyl-tRNA(asp) + 10 L-cysteinyl-tRNA(cys) + 13 L-glutaminyl-tRNA(gln) + 31 L-glutamyl-tRNA(glu) + 16 L-histidyl-tRNA(his) + 25 L-isoleucyl-tRNA(ile) + 38 L-leucyl-tRNA(leu) + 35 L-lysyl-tRNA(lys) + 7 L-methionyl-tRNA(met) + 21 L-phenylalanyl-tRNA(phe) + 20 L-prolyl-tRNA(pro) + 43 L-seryl-tRNA(ser) + 25 L-threonyl-tRNA(thr) + 9 L-tryptophanyl-tRNA(trp) + 17 L-tyrosyl-tRNA(tyr) + 35 L-valyl-tRNA(val) => 1425 ADP + 1904 H+ + LPL + 1425 Pi + 34 tRNA(ala) + 22 tRNA(arg) + 20 tRNA(asn) + 22 tRNA(asp) + 10 tRNA(cys) + 13 tRNA(gln) + 31 tRNA(glu) + 32 tRNA(gly) + 16 tRNA(his) + 25 tRNA(ile) + 38 tRNA(leu) + 35 tRNA(lys) + 7 tRNA(met) + 21 tRNA(phe) + 20 tRNA(pro) + 43 tRNA(ser) + 25 tRNA(thr) + 9 tRNA(trp) + 17 tRNA(tyr) + 35 tRNA(val) in the cytosol. glycyl-tRNA(gly) phosphorylation, no gene assigned.
- 0.6 alanine + 0.377 arginine + 0.2881 asparagine + 0.359 aspartate + 0.145 cysteine + 0.386 glutamate + 0.322 glutamine + 0.538 glycine + 0.143 histidine + 0.324 isoleucine + 0.564 leucine + 0.57 lysine + 0.138 methionine + 0.219 phenylalanine + 0.313 proline + 0.43 serine + 0.386 threonine + 0.044 tryptophan + 0.182 tyrosine + 0.416 valine => [protein] in the cytosol. PROTEIN_BS, no gene assigned.